# De Novo Triacylglycerol Biosynthesis TG(20:1(11Z)/22:4(7Z,10Z,13Z,16Z)/24:1(15Z)) (SMP0076455, PW077471)

Organism: Bos taurus
Category: Metabolic
Propagated by homology from PW023744

## Summary
A triglyceride (TG, triacylglycerol, TAG, or triacylglyceride) is an ester derived from glycerol and three fatty acids. Triglycerides are the main constituents of body fat in humans and other animals, as well as vegetable fat. They are also present in the blood to enable the bidirectional transference of adipose fat and blood glucose from the liver, and are a major component of human skin oils (Wikipedia). De novo biosynthesis of triglycerides is also known as the phosphatidic acid pathway, and it is mainly associated with the liver and adipose tissue. All membrane-localized enzymes are coloured dark green in the image. First, dihydroxyacetone phosphate (or glycerone phosphate) from glycolysis is used by the cytosolic enzyme glycerol-3-phosphate dehydrogenase [NAD(+)] to synthesize sn-glycerol 3-phosphate. Second, the mitochondrial outer membrane enzyme glycerol-3-phosphate acyltransferase esterifies an acyl-group to the sn-1 position of sn-glycerol 3-phosphate to form 1-acyl-sn-glycerol 3-phosphate (lysophosphatidic acid or LPA). The next three steps are localized to the endoplasmic reticulum membrane. The enzyme 1-acyl-sn-glycerol-3-phosphate acyltransferase converts LPA into phosphatidic acid (1,2-diacyl-sn-glycerol 3-phosphate) by esterifying an acyl-group to the sn-2 position of the glycerol backbone. Next, magnesium-dependent phosphatidate phosphatase catalyzes the conversion of phosphatidic acid into diacylglycerol. Last, the enzyme diacylglycerol O-acyltransferase synthesizes triacylglycerol from diacylglycerol and a fatty acyl-CoA.

## Reactions and transport
1. NADH + Dihydroxyacetone phosphate + Hydrogen Ion => NAD + Glycerol 3-phosphate; catalyst: Glycerol-3-phosphate dehydrogenase [NAD(+)], cytoplasmic (GPD1)
2. Gondoyl-CoA + Glycerol 3-phosphate => Coenzyme A + LPA(20:1(11Z)/0:0); catalyst: Dihydroxyacetone phosphate acyltransferase (GNPAT)
3. Transport: LPA(20:1(11Z)/0:0) [Mitochondrial Outer Membrane] => LPA(20:1(11Z)/0:0) [Endoplasmic Reticulum Membrane]
4. LPA(20:1(11Z)/0:0) + Adrenoyl-CoA => Coenzyme A + PA(20:1(11Z)/22:4(7Z,10Z,13Z,16Z)); catalyst: 1-acyl-sn-glycerol-3-phosphate acyltransferase alpha (AGPAT1)
5. Water + PA(20:1(11Z)/22:4(7Z,10Z,13Z,16Z)) => Phosphate + DG(20:1(11Z)/22:4(7Z,10Z,13Z,16Z)/0:0); catalyst: Lipin 1 (LPIN1)
6. Nervonoyl-CoA + DG(20:1(11Z)/22:4(7Z,10Z,13Z,16Z)/0:0) => Coenzyme A + TG(20:1(11Z)/22:4(7Z,10Z,13Z,16Z)/24:1(15Z)); catalyst: Diacylglycerol O-acyltransferase 1 (DGAT1)

## Linked pathways
Glycolysis via Dihydroxyacetone phosphate

## Proteins
Glycerol-3-phosphate dehydrogenase [NAD(+)], cytoplasmic (GPD1, Q5EA88); Dihydroxyacetone phosphate acyltransferase (GNPAT, A4IF87); Lipin 1 (LPIN1, E1BPE8); Diacylglycerol O-acyltransferase 1 (DGAT1, Q8MK44); 1-acyl-sn-glycerol-3-phosphate acyltransferase alpha (AGPAT1, Q95JH2)

## Metabolites
Adrenoyl-CoA; Coenzyme A; DG(20:1(11Z)/22:4(7Z,10Z,13Z,16Z)/0:0); Dihydroxyacetone phosphate; Glycerol 3-phosphate; Gondoyl-CoA; Hydrogen Ion; LPA(20:1(11Z)/0:0); NAD; NADH; Nervonoyl-CoA; PA(20:1(11Z)/22:4(7Z,10Z,13Z,16Z)); Phosphate; TG(20:1(11Z)/22:4(7Z,10Z,13Z,16Z)/24:1(15Z)); Water

## References
PMID 8944226